Path2Models BMID000000140655: Histidine metabolism
Organism: Synechococcus sp. (strain CC9311)
13 reactions and 29 genes.
The model assigns no subsystems; reactions are grouped by the KEGG pathway of their KEGG reaction, so a group may be only a fragment of its pathway. Arrows are two-way because the pipeline did not curate directions.

1. 1-(5-phospho-D-ribosyl)-ATP:diphosphate phospho-alpha-D-ribosyl-transferase (MNXR55088_i), EC 2.4.2.17
   ATP + 5-phosphoribosyl diphosphate <-> diphosphate(3-) + 1-(5-phospho-D-ribosyl)-ATP  (intracellular)
   Genes: sync_1396 or sync_1940 or MetaCyc_GIVP_1396_MONOMER or MetaCyc_GIVP_1940_MONOMER

2. Phosphoribosyl-ATP pyrophosphohydrolase (MNXR4426_i), EC 3.6.1.31
   H(+) + diphosphate(3-) + 1-(5-phosphoribosyl)-5'-AMP <-> 1-(5-phospho-D-ribosyl)-ATP + H2O  (intracellular)
   Genes: sync_1899 or MetaCyc_GIVP_1899_MONOMER

3. 5-Amino-2-oxopentanoate:2-oxoglutarate aminotransferase (MNXR31722_i), EC 2.6.1.9
   3-(imidazol-4-yl)-2-oxopropyl phosphate(2-) + L-glutamate <-> L-histidinol phosphate(1-) + 2-oxoglutarate  (intracellular)
   Genes: sync_2666 or MetaCyc_GIVP_2667_MONOMER

4. L-Histidinol-phosphate phosphohydrolase (MNXR2969_i), EC 3.1.3.15
   L-histidinol(1+) + phosphate <-> L-histidinol phosphate(1-) + H2O  (intracellular)
   Genes: MetaCyc_GIVP_260_MONOMER

5. D-erythro-1-(Imidazol-4-yl)glycerol 3-phosphate hydro-lyase (MNXR3090_i), EC 4.2.1.19
   3-(imidazol-4-yl)-2-oxopropyl phosphate(2-) + H2O <-> D-erythro-1-(imidazol-4-yl)glycerol 3-phosphate(2-)  (intracellular)
   Genes: sync_0260 or MetaCyc_GIVP_260_MONOMER or MetaCyc_GIVP_2288_MONOMER

6. R04558 (MNXR31741_i), EC 2.4.2.-, 4.1.3.-
   H(+) + D-erythro-1-(imidazol-4-yl)glycerol 3-phosphate(2-) + 5-amino-1-(5-phospho-D-ribosyl)imidazole-4-carboxamide(2-) + L-glutamate <-> 5-[(5-phospho-1-deoxy-D-ribulos-1-ylimino)methylamino]-1-(5-phospho-D-ribosyl)imidazole-4-carboxamide + L-glutamine zwitterion  (intracellular)
   Genes: sync_0176 or sync_0698 or sync_0172 or sync_0969 or MetaCyc_GIVP_176_MONOMER or MetaCyc_GIVP_698_MONOMER or MetaCyc_GIVP_969_MONOMER

7. N-(5'-Phospho-D-ribosylformimino)-5-amino-1- (5''-phospho-D-ribosyl)-4-imidazolecarboxamide ketol-isomerase (MNXR4439_i), EC 5.3.1.16
   1-(5-phospho-D-ribosyl)-5-[(5-phospho-D-ribosylamino)methylideneamino]imidazole-4-carboxamide(4-) <-> 5-[(5-phospho-1-deoxy-D-ribulos-1-ylimino)methylamino]-1-(5-phospho-D-ribosyl)imidazole-4-carboxamide  (intracellular)
   Genes: sync_1723 or MetaCyc_GIVP_1723_MONOMER

8. 1-(5-phospho-D-ribosyl)-AMP 1,6-hydrolase (MNXR4424_i), EC 3.5.4.19
   1-(5-phospho-D-ribosyl)-5-[(5-phospho-D-ribosylamino)methylideneamino]imidazole-4-carboxamide(4-) <-> 1-(5-phosphoribosyl)-5'-AMP + H2O  (intracellular)
   Genes: sync_1899 or MetaCyc_GIVP_1899_MONOMER

9. N-Formyl-L-aspartate amidohydrolase (MNXR6633_i), EC 3.5.1.15, 3.5.1.8
   H2O + N-formyl-L-aspartate(2-) <-> formate + L-aspartate(1-)  (intracellular)
   Genes: sync_2389

10. S-adenosyl-L-methionine:L-histidine N-methyltransferase (MNXR790_i), EC 2.1.1.-
   H(+) + S-adenosyl-L-homocysteine + N(pros)-methyl-L-histidine <-> L-histidine zwitterion + S-adenosyl-L-methionine  (intracellular)
   Genes: sync_1340 or sync_2002 or sync_2551

11. L-histidinal:NAD+ oxidoreductase (MNXR59227_i), EC 1.1.1.23
   H2O + L-histidinal + NAD(+) <-> 2 H(+) + NADH(2-) + L-histidine zwitterion  (intracellular)
   Genes: sync_2362 or MetaCyc_GIVP_2362_MONOMER

12. Imidazole acetaldehyde:NAD+ oxidoreductase (MNXR3098_i), EC 1.2.1.3
   2 H(+) + NADH(2-) + imidazole-4-acetate <-> imidazole-4-acetaldehyde + H2O + NAD(+)  (intracellular)
   Genes: sync_0566 or sync_2080 or MetaCyc_GIVP_566_MONOMER

13. L-Histidinol:NAD+ oxidoreductase (MNXR58251_i), EC 1.1.1.23
   H(+) + NADH(2-) + L-histidinal <-> L-histidinol(1+) + NAD(+)  (intracellular)
   Genes: sync_2362 or MetaCyc_GIVP_2362_MONOMER